sucrose biosynthesis III in an organism or community that the file does not name
Subsystem of MGYG000308428.gff (ParkinsonLab/ChickenGIT_modeling), a genome-scale metabolic model of an organism or community that the file does not name. It holds 4 reactions and 1 gene.

1. D-glucose-6-phosphate aldose-ketose-isomerase (rxn00558_c0), EC 5.3.1.9
   D-glucose-6-phosphate <-> D-fructose-6-phosphate  (cytosol)
   Genes: MGYG000308428_33_35953_34652

2. beta-D-Glucose 6-phosphate ketol-isomerase (rxn02380_c0), EC 5.3.1.9
   beta-D-Glucose 6-phosphate <-> D-fructose-6-phosphate  (cytosol)
   Genes: MGYG000308428_33_35953_34652

3. alpha-D-Glucose 6-phosphate ketol-isomerase (rxn01977_c0), EC 5.3.1.9
   D-glucose-6-phosphate <-> beta-D-Glucose 6-phosphate  (cytosol)
   Genes: MGYG000308428_33_35953_34652

4. alpha-D-Glucose 6-phosphate ketol-isomerase (rxn15364_c0), EC 5.3.1.9
   6-O-phosphonato-alpha-D-glucopyranose <-> 6-O-phosphonato-beta-D-fructofuranose  (cytosol)
   Genes: MGYG000308428_33_35953_34652